SRR22360816_bin.25 (ParkinsonLab/Chicken_microbiome): glycolysis III (from glucose)
Organism: an organism or community that the file does not name
29 reactions and 7 genes.

- 2-Phospho-D-glycerate <-> H2O + Phosphoenolpyruvate in the cytosol. 2-phospho-D-glycerate hydro-lyase (phosphoenolpyruvate-forming) (EC 4.2.1.11), encoded by k141_169693_2081_3322.
- D-glucose-6-phosphate <-> D-fructose-6-phosphate in the cytosol. D-glucose-6-phosphate aldose-ketose-isomerase (EC 5.3.1.9), encoded by k141_133653_353_1594.
- ATP + D-fructose-6-phosphate -> H+ + ADP + D-fructose-1,6-bisphosphate in the cytosol. ATP:D-fructose-6-phosphate 1-phosphotransferase (EC 2.7.1.11), encoded by k141_96311_6789_5653.
- D-fructose-1,6-bisphosphate <-> Glycerone-phosphate + Glyceraldehyde3-phosphate in the cytosol. D-fructose-1,6-bisphosphate D-glyceraldehyde-3-phosphate-lyase (glycerone-phosphate-forming) (EC 4.1.2.13, 4.1.2.7), encoded by k141_49777_10012_9092.
- Glyceraldehyde3-phosphate <-> Glycerone-phosphate in the cytosol. D-glyceraldehyde-3-phosphate aldose-ketose-isomerase (EC 5.3.1.1), encoded by k141_90737_3575_4318.
- Sedoheptulose 1,7-bisphosphate <-> Glycerone-phosphate + D-Erythrose4-phosphate in the cytosol. Sedoheptulose 1,7-bisphosphate D-glyceraldehyde-3-phosphate-lyase (EC 4.1.2.13, 4.1.2.7), encoded by k141_49777_10012_9092.
- D-fructose-1-phosphate <-> Glycerone-phosphate + D-Glyceraldehyde in the cytosol. D-Fructose 1-phosphate D-glyceraldehyde-3-phosphate-lyase (EC 4.1.2.13, 4.1.2.7), encoded by k141_49777_10012_9092.
- 1,6-di-O-phosphonato-beta-D-fructofuranose <-> Glycerone-phosphate + Glyceraldehyde3-phosphate in the cytosol. beta-D-fructose-1,6-bisphosphate D-glyceraldehyde-3-phosphate-lyase (glycerone-phosphate-forming) (EC 4.1.2.13, 4.1.2.7), encoded by k141_49777_10012_9092.
- CTP + D-fructose-6-phosphate -> H+ + CDP + D-fructose-1,6-bisphosphate in the cytosol. CTP:D-fructose-6-phosphate 1-phosphotransferase (EC 2.7.1.11), encoded by k141_96311_6789_5653.
- UTP + D-fructose-6-phosphate -> H+ + UDP + D-fructose-1,6-bisphosphate in the cytosol. UTP:D-fructose-6-phosphate 1-phosphotransferase (EC 2.7.1.11), encoded by k141_96311_6789_5653.
- D-fructose-6-phosphate + ITP -> H+ + D-fructose-1,6-bisphosphate + IDP in the cytosol. ITP:D-fructose-6-phosphate 1-phosphotransferase (EC 2.7.1.11), encoded by k141_96311_6789_5653.
- beta-D-Glucose 6-phosphate <-> D-fructose-6-phosphate in the cytosol. beta-D-Glucose 6-phosphate ketol-isomerase (EC 5.3.1.9), encoded by k141_133653_353_1594.
- 2-Phospho-D-glycerate <-> 3-Phosphoglycerate in the cytosol. 2-Phospho-D-glycerate 2,3-phosphomutase (EC 5.4.2.12), encoded by k141_90737_4432_5958.
- ATP + 3-Phosphoglycerate <-> ADP + 1,3-Bisphospho-D-glycerate in the cytosol. ATP:3-phospho-D-glycerate 1-phosphotransferase (EC 2.7.2.3), encoded by k141_90737_1106_2287.
- ATP + Sedoheptulose7-phosphate -> H+ + ADP + Sedoheptulose 1,7-bisphosphate in the cytosol. ATP:Sedoheptulose 7-phosphate 1-phosphotransferase (EC 2.7.1.11), encoded by k141_96311_6789_5653.
- CTP + Sedoheptulose7-phosphate -> H+ + CDP + Sedoheptulose 1,7-bisphosphate in the cytosol. CTP:Sedoheptulose 7-phosphate 1-phosphotransferase (EC 2.7.1.11), encoded by k141_96311_6789_5653.
- UTP + Sedoheptulose7-phosphate -> H+ + UDP + Sedoheptulose 1,7-bisphosphate in the cytosol. UTP:Sedoheptulose 7-phosphate 1-phosphotransferase (EC 2.7.1.11), encoded by k141_96311_6789_5653.
- ITP + Sedoheptulose7-phosphate -> H+ + IDP + Sedoheptulose 1,7-bisphosphate in the cytosol. ITP:Sedoheptulose 7-phosphate 1-phosphotransferase (EC 2.7.1.11), encoded by k141_96311_6789_5653.
- D-glucose-6-phosphate <-> beta-D-Glucose 6-phosphate in the cytosol. alpha-D-Glucose 6-phosphate ketol-isomerase (EC 5.3.1.9), encoded by k141_133653_353_1594.
- ATP + D-Tagatose 6-phosphate -> H+ + ADP + D-Tagatose 1,6-biphosphate in the cytosol. ATP:D-tagatose-6-phosphate 1-phosphotransferase (EC 2.7.1.11), encoded by k141_96311_6789_5653.
- CTP + D-Tagatose 6-phosphate -> H+ + CDP + D-Tagatose 1,6-biphosphate in the cytosol. CTP:D-Tagatose 6-phosphate 1-phosphotransferase (EC 2.7.1.11), encoded by k141_96311_6789_5653.
- UTP + D-Tagatose 6-phosphate -> H+ + UDP + D-Tagatose 1,6-biphosphate in the cytosol. UTP:D-Tagatose 6-phosphate 1-phosphotransferase (EC 2.7.1.11), encoded by k141_96311_6789_5653.
- ITP + D-Tagatose 6-phosphate -> H+ + IDP + D-Tagatose 1,6-biphosphate in the cytosol. ITP:D-Tagatose 6-phosphate 1-phosphotransferase (EC 2.7.1.11), encoded by k141_96311_6789_5653.
- 3-Phospho-D-erythronate <-> H2O + Phosphoenol-4-deoxy-3-tetrulosonate in the cytosol. 3-Phospho-D-erythronate hydro-lyase (EC 4.2.1.11), encoded by k141_169693_2081_3322.
- 6-O-phosphonato-alpha-D-glucopyranose <-> 6-O-phosphonato-beta-D-fructofuranose in the cytosol. alpha-D-Glucose 6-phosphate ketol-isomerase (EC 5.3.1.9), encoded by k141_133653_353_1594.
- CTP + 6-O-phosphonato-beta-D-fructofuranose -> H+ + CDP + 1,6-di-O-phosphonato-beta-D-fructofuranose in the cytosol. CTP:D-fructose-6-phosphate 1-phosphotransferase (EC 2.7.1.11), encoded by k141_96311_6789_5653.
- UTP + 6-O-phosphonato-beta-D-fructofuranose -> H+ + UDP + 1,6-di-O-phosphonato-beta-D-fructofuranose in the cytosol. UTP:D-fructose-6-phosphate 1-phosphotransferase (EC 2.7.1.11), encoded by k141_96311_6789_5653.
- ITP + 6-O-phosphonato-beta-D-fructofuranose -> H+ + IDP + 1,6-di-O-phosphonato-beta-D-fructofuranose in the cytosol. ITP:D-fructose-6-phosphate 1-phosphotransferase (EC 2.7.1.11), encoded by k141_96311_6789_5653.
- ATP + 6-O-phosphonato-beta-D-fructofuranose -> H+ + ADP + 1,6-di-O-phosphonato-beta-D-fructofuranose in the cytosol. ATP:D-fructose-6-phosphate 1-phosphotransferase (EC 2.7.1.11), encoded by k141_96311_6789_5653.